One subsystem of modelKMX_Hemoglobin (edkerk/pcSecYeastSpecies), a genome-scale metabolic model of an organism or community that the file does not name: 21465 reactions and 269 genes (part 10 of 97).
The model file names no subsystems; reactions are grouped by the subsystem or pathway that their identifiers have in BiGG, VMH, KEGG or MetaCyc, so a group may be only a fragment of its pathway.

1251. KLMA_20779_OG_M1_M8_s_COPII_normal_ERGL1A_sec_Sec12p_Sar1p_Sec23p_Sec24p_Erv29p_Bet1p_Bos1p_complex Pre budding complex forming for soluble proteins
   H2O[endoplasmic reticulum] + GTP [endoplasmic reticulum] + KLMA_20779_OG_M1_M8 [endoplasmic reticulum] => H+[endoplasmic reticulum] + GDP [endoplasmic reticulum] + phosphate [endoplasmic reticulum] + KLMA_20779_OG_M1_M8_COP_coated [endoplasmic reticulum]

1252. KLMA_20779_OG_M1_M8_COPII_common_ERGLA_Sec12p_Sar1p_Sec23p_Sec24p_Erv29p COPII formation
   KLMA_20779_OG_M1_M8_COP_coated [endoplasmic reticulum] => KLMA 20779 OG M1 M8 COP coated [cytoplasm]

1253. KLMA_20779_OG_M1_M8_COPII_common_ERGLA_Ypt1p_Uso1p_bug1p_Bet3p_Bet5p_Trs20p_Trs23p_Trs31p_Trs33p COPII fusion
   H2O [cytoplasm] + GTP [cytoplasm] + KLMA 20779 OG M1 M8 COP coated [cytoplasm] => H+ [cytoplasm] + phosphate [cytoplasm] + GDP [cytoplasm] + KLMA 20779 OG M1 M8[Golgi] [Golgi]

1254. KLMA 20779 OG M1 M9 ERAD misfold sec Kar2p complex
   6 H2O[endoplasmic reticulum] + 6 ATP [endoplasmic reticulum] + KLMA_20779_OG_M1_M9 [endoplasmic reticulum] => 6 H+[endoplasmic reticulum] + 6 phosphate [endoplasmic reticulum] + 6 ADP [endoplasmic reticulum] + KLMA_20779_OG_M1_M9_misf [endoplasmic reticulum]

1255. KLMA_20779_OG_M1_M9_ER demanosylation_s_ERAD3A_sec_Mns1p_complex
   2 H2O[endoplasmic reticulum] + KLMA_20779_OG_M1_M9_misf_G1 [endoplasmic reticulum] => 2 D-mannose [endoplasmic reticulum] + KLMA_20779_OG_M1_M9_misf_G2 [endoplasmic reticulum]

1256. KLMA_20779_OG_M1_M9_ERNG_FL_NG_Htm1p_Pdi1P complex ER demanosylation
   2 H2O[endoplasmic reticulum] + KLMA_20779_OG_M1_M9_misf_G2 [endoplasmic reticulum] => 2 D-mannose [endoplasmic reticulum] + KLMA_20779_OG_M1_M9_misf_G3 [endoplasmic reticulum]

1257. KLMA 20779 OG M1 M9 cycle accumulation sec acc kar2p complex
   60 H2O[endoplasmic reticulum] + 60 ATP [endoplasmic reticulum] + KLMA_20779_OG_M1_M9_misf2 [endoplasmic reticulum] => 60 H+[endoplasmic reticulum] + 60 phosphate [endoplasmic reticulum] + 60 ADP [endoplasmic reticulum] + KLMA_20779_OG_M1_M9_misfolding_acc [endoplasmic reticulum]

1258. KLMA 20795 ERAD misfold sec Kar2p complex
   7 H2O[endoplasmic reticulum] + 7 ATP [endoplasmic reticulum] + KLMA_20795 [endoplasmic reticulum] => 7 H+[endoplasmic reticulum] + 7 phosphate [endoplasmic reticulum] + 7 ADP [endoplasmic reticulum] + KLMA_20795_misf [endoplasmic reticulum]

1259. KLMA 20795 cycle accumulation sec acc kar2p complex
   70 H2O[endoplasmic reticulum] + 70 ATP [endoplasmic reticulum] + KLMA_20795_misf2 [endoplasmic reticulum] => 70 H+[endoplasmic reticulum] + 70 phosphate [endoplasmic reticulum] + 70 ADP [endoplasmic reticulum] + KLMA_20795_misfolding_acc [endoplasmic reticulum]

1260. KLMA_20795_COPII_TransM_ERGL1B_sec_Sec12p_Sar1p_Sec23p_Sec24p_Bet1p_Bos1p_complex Pre budding complex forming for soluble proteins
   H2O[endoplasmic reticulum] + GTP [endoplasmic reticulum] + KLMA_20795 [endoplasmic reticulum] => H+[endoplasmic reticulum] + GDP [endoplasmic reticulum] + phosphate [endoplasmic reticulum] + KLMA_20795_COP_coated [endoplasmic reticulum]

1261. KLMA_20795_COPII_common_ERGLA_Sec12p_Sar1p_Sec23p_Sec24p_Erv29p COPII formation
   KLMA_20795_COP_coated [endoplasmic reticulum] => KLMA 20795 COP coated [cytoplasm]

1262. KLMA_20795_COPII_common_ERGLA_Ypt1p_Uso1p_bug1p_Bet3p_Bet5p_Trs20p_Trs23p_Trs31p_Trs33p COPII fusion
   H2O [cytoplasm] + GTP [cytoplasm] + KLMA 20795 COP coated [cytoplasm] => H+ [cytoplasm] + phosphate [cytoplasm] + GDP [cytoplasm] + KLMA_20795[Golgi] [Golgi]

1263. KLMA_20798_ERNG_FLI_NG_Cwh41p_complex ER Glycan trimming I
   H2O[endoplasmic reticulum] + KLMA_20798_G3M9 [endoplasmic reticulum] => D-glucose[endoplasmic reticulum] + KLMA_20798_G2M9 [endoplasmic reticulum]

1264. KLMA_20798_ERNG_FLII_NG_Rot2p_complex ER Glycan trimming II
   H2O[endoplasmic reticulum] + KLMA_20798_G2M9 [endoplasmic reticulum] => D-glucose[endoplasmic reticulum] + KLMA_20798_G1M9 [endoplasmic reticulum]

1265. KLMA_20798_ERNG_FLIII_NG_Rot2p_complex ER Glycan trimming III
   H2O[endoplasmic reticulum] + KLMA_20798_G1M9 [endoplasmic reticulum] => D-glucose[endoplasmic reticulum] + KLMA_20798_M9 [endoplasmic reticulum]

1266. KLMA_20798_ERNG_FLIV_NG_Mns1p_complex ER demanosylation I
   H2O[endoplasmic reticulum] + KLMA_20798_M9 [endoplasmic reticulum] => D-mannose [endoplasmic reticulum] + KLMA_20798_M8 [endoplasmic reticulum]

1267. KLMA_20798_M8_COPII_TransM_ERGL1B_sec_Sec12p_Sar1p_Sec23p_Sec24p_Bet1p_Bos1p_complex Pre budding complex forming for soluble proteins
   H2O[endoplasmic reticulum] + GTP [endoplasmic reticulum] + KLMA_20798_M8 [endoplasmic reticulum] => H+[endoplasmic reticulum] + GDP [endoplasmic reticulum] + phosphate [endoplasmic reticulum] + KLMA_20798_M8_COP_coated [endoplasmic reticulum]

1268. KLMA_20798_M8_COPII_common_ERGLA_Sec12p_Sar1p_Sec23p_Sec24p_Erv29p COPII formation
   KLMA_20798_M8_COP_coated [endoplasmic reticulum] => KLMA 20798 M8 COP coated [cytoplasm]

1269. KLMA_20798_M8_COPII_common_ERGLA_Ypt1p_Uso1p_bug1p_Bet3p_Bet5p_Trs20p_Trs23p_Trs31p_Trs33p COPII fusion
   H2O [cytoplasm] + GTP [cytoplasm] + KLMA 20798 M8 COP coated [cytoplasm] => H+ [cytoplasm] + phosphate [cytoplasm] + GDP [cytoplasm] + KLMA 20798 M8[Golgi] [Golgi]

1270. KLMA 20798 M9 ERAD misfold sec Kar2p complex
   6 H2O[endoplasmic reticulum] + 6 ATP [endoplasmic reticulum] + KLMA_20798_M9 [endoplasmic reticulum] => 6 H+[endoplasmic reticulum] + 6 phosphate [endoplasmic reticulum] + 6 ADP [endoplasmic reticulum] + KLMA_20798_M9_misf [endoplasmic reticulum]

1271. KLMA_40152_GPI_GPI transfer using sugar and lipid dispatched from misfolded GPI protein_GPIR_complex
   6-O-2-O-alpha-D-mannosyl-(1-2)-{alpha-D-mannosyl-2-O-((2-aminoethyl)phosphoryl)-(1-2)-alpha-D-mannosyl-(1-6)-2-O-((2-aminoethyl)phosphoryl)-alpha-D-mannosyl-(1-4)-alpha-D-glucosaminyl}-O-inositol-P-ceramide C (C26) [endoplasmic reticulum] + KLMA_40152 [endoplasmic reticulum] => H2O[endoplasmic reticulum] + KLMA_40152_GPI_G6 [endoplasmic reticulum]

1272. KLMA_40152_GPI_G6_ERNG_NG_OSTC_complex ER N-glycosylation
   2 Glucose(3)Mannose(9)GlucoseNAc(2)-PP-dolichol [endoplasmic reticulum] + KLMA_40152_GPI_G6 [endoplasmic reticulum] => 2 dolichyl phosphate[endoplasmic reticulum] + KLMA_40152_GPI_G6_G3M9 [endoplasmic reticulum]

1273. KLMA_40152_GPI_G6_ERNG_FLI_NG_Cwh41p_complex ER Glycan trimming I
   2 H2O[endoplasmic reticulum] + KLMA_40152_GPI_G6_G3M9 [endoplasmic reticulum] => 2 D-glucose[endoplasmic reticulum] + KLMA_40152_GPI_G6_G2M9 [endoplasmic reticulum]

1274. KLMA_40152_GPI_G6_ERNG_FLII_NG_Rot2p_complex ER Glycan trimming II
   2 H2O[endoplasmic reticulum] + KLMA_40152_GPI_G6_G2M9 [endoplasmic reticulum] => 2 D-glucose[endoplasmic reticulum] + KLMA_40152_GPI_G6_G1M9 [endoplasmic reticulum]

1275. KLMA_40152_GPI_G6_ERNG_FLIII_NG_Rot2p_complex ER Glycan trimming III
   2 H2O[endoplasmic reticulum] + KLMA_40152_GPI_G6_G1M9 [endoplasmic reticulum] => 2 D-glucose[endoplasmic reticulum] + KLMA_40152_GPI_G6_M9 [endoplasmic reticulum]

1276. KLMA_40152_GPI_G6_ERNG_FLIV_NG_Mns1p_complex ER demanosylation I
   2 H2O[endoplasmic reticulum] + KLMA_40152_GPI_G6_M9 [endoplasmic reticulum] => 2 D-mannose [endoplasmic reticulum] + KLMA_40152_GPI_G6_M8 [endoplasmic reticulum]

1277. KLMA_40152_GPI_G6_M8_COPII_GPI_ERGL1C_sec_Sec12p_Sar1p_Sec23p_Sec24p_Emp24p_Erp1p_Erp2p_Erv25p_Bos1p_Bet1p_complex Pre budding complex forming for GPI-anchored proteins
   H2O[endoplasmic reticulum] + GTP [endoplasmic reticulum] + KLMA_40152_GPI_G6_M8 [endoplasmic reticulum] => H+[endoplasmic reticulum] + GDP [endoplasmic reticulum] + phosphate [endoplasmic reticulum] + KLMA_40152_GPI_G6_M8_GPI_G1_COP [endoplasmic reticulum]

1278. KLMA_40152_GPI_G6_M8_COPII_GPI_ERGLB_Sec13p_Sec31p_Sec16p_Sed4p_Sec5p_Sec17p COPII formation
   KLMA_40152_GPI_G6_M8_GPI_G1_COP [endoplasmic reticulum] => KLMA 40152 GPI G6 M8 GPI G2 COP [cytoplasm]

1279. KLMA_40152_GPI_G6_M8_COPII_GPI_ERGLB_Ypt1p_Uso1p_bug1p_Bet3p_Bet5p_Trs20p_Trs23p_Trs31p_Trs33p COPII fusion
   H2O [cytoplasm] + GTP [cytoplasm] + KLMA 40152 GPI G6 M8 GPI G2 COP [cytoplasm] => H+ [cytoplasm] + phosphate [cytoplasm] + GDP [cytoplasm] + KLMA 40152 GPI G6 M8[Golgi] [Golgi]

1280. KLMA 40152 GPI G6 M9 ERAD misfold sec Kar2p complex
   6 H2O[endoplasmic reticulum] + 6 ATP [endoplasmic reticulum] + KLMA_40152_GPI_G6_M9 [endoplasmic reticulum] => 6 H+[endoplasmic reticulum] + 6 phosphate [endoplasmic reticulum] + 6 ADP [endoplasmic reticulum] + KLMA_40152_GPI_G6_M9_misf [endoplasmic reticulum]

1281. KLMA_20798_M9_ER demanosylation_s_ERAD3A_sec_Mns1p_complex
   H2O[endoplasmic reticulum] + KLMA_20798_M9_misf_G1 [endoplasmic reticulum] => D-mannose [endoplasmic reticulum] + KLMA_20798_M9_misf_G2 [endoplasmic reticulum]

1282. KLMA_20798_M9_ERNG_FL_NG_Htm1p_Pdi1P complex ER demanosylation
   H2O[endoplasmic reticulum] + KLMA_20798_M9_misf_G2 [endoplasmic reticulum] => D-mannose [endoplasmic reticulum] + KLMA_20798_M9_misf_G3 [endoplasmic reticulum]

1283. KLMA 20798 M9 cycle accumulation sec acc kar2p complex
   60 H2O[endoplasmic reticulum] + 60 ATP [endoplasmic reticulum] + KLMA_20798_M9_misf2 [endoplasmic reticulum] => 60 H+[endoplasmic reticulum] + 60 phosphate [endoplasmic reticulum] + 60 ADP [endoplasmic reticulum] + KLMA_20798_M9_misfolding_acc [endoplasmic reticulum]

1284. KLMA_20811_ERNG_FLI_NG_Cwh41p_complex ER Glycan trimming I
   H2O[endoplasmic reticulum] + KLMA_20811_G3M9 [endoplasmic reticulum] => D-glucose[endoplasmic reticulum] + KLMA_20811_G2M9 [endoplasmic reticulum]

1285. KLMA_20811_ERNG_FLII_NG_Rot2p_complex ER Glycan trimming II
   H2O[endoplasmic reticulum] + KLMA_20811_G2M9 [endoplasmic reticulum] => D-glucose[endoplasmic reticulum] + KLMA_20811_G1M9 [endoplasmic reticulum]

1286. KLMA_20811_ERNG_FLIII_NG_Rot2p_complex ER Glycan trimming III
   H2O[endoplasmic reticulum] + KLMA_20811_G1M9 [endoplasmic reticulum] => D-glucose[endoplasmic reticulum] + KLMA_20811_M9 [endoplasmic reticulum]

1287. KLMA_20811_ERNG_FLIV_NG_Mns1p_complex ER demanosylation I
   H2O[endoplasmic reticulum] + KLMA_20811_M9 [endoplasmic reticulum] => D-mannose [endoplasmic reticulum] + KLMA_20811_M8 [endoplasmic reticulum]

1288. KLMA_20811_M8_s_COPII_normal_ERGL1A_sec_Sec12p_Sar1p_Sec23p_Sec24p_Erv29p_Bet1p_Bos1p_complex Pre budding complex forming for soluble proteins
   H2O[endoplasmic reticulum] + GTP [endoplasmic reticulum] + KLMA_20811_M8 [endoplasmic reticulum] => H+[endoplasmic reticulum] + GDP [endoplasmic reticulum] + phosphate [endoplasmic reticulum] + KLMA_20811_M8_COP_coated [endoplasmic reticulum]

1289. KLMA_20811_M8_COPII_common_ERGLA_Sec12p_Sar1p_Sec23p_Sec24p_Erv29p COPII formation
   KLMA_20811_M8_COP_coated [endoplasmic reticulum] => KLMA 20811 M8 COP coated [cytoplasm]

1290. KLMA_20811_M8_COPII_common_ERGLA_Ypt1p_Uso1p_bug1p_Bet3p_Bet5p_Trs20p_Trs23p_Trs31p_Trs33p COPII fusion
   H2O [cytoplasm] + GTP [cytoplasm] + KLMA 20811 M8 COP coated [cytoplasm] => H+ [cytoplasm] + phosphate [cytoplasm] + GDP [cytoplasm] + KLMA 20811 M8[Golgi] [Golgi]

1291. KLMA 20811 M9 ERAD misfold sec Kar2p complex
   11 H2O[endoplasmic reticulum] + 11 ATP [endoplasmic reticulum] + KLMA_20811_M9 [endoplasmic reticulum] => 11 H+[endoplasmic reticulum] + 11 phosphate [endoplasmic reticulum] + 11 ADP [endoplasmic reticulum] + KLMA_20811_M9_misf [endoplasmic reticulum]

1292. KLMA_20811_M9_ER demanosylation_s_ERAD3A_sec_Mns1p_complex
   H2O[endoplasmic reticulum] + KLMA_20811_M9_misf_G1 [endoplasmic reticulum] => D-mannose [endoplasmic reticulum] + KLMA_20811_M9_misf_G2 [endoplasmic reticulum]

1293. KLMA_20811_M9_ERNG_FL_NG_Htm1p_Pdi1P complex ER demanosylation
   H2O[endoplasmic reticulum] + KLMA_20811_M9_misf_G2 [endoplasmic reticulum] => D-mannose [endoplasmic reticulum] + KLMA_20811_M9_misf_G3 [endoplasmic reticulum]

1294. KLMA 20811 M9 cycle accumulation sec acc kar2p complex
   110 H2O[endoplasmic reticulum] + 110 ATP [endoplasmic reticulum] + KLMA_20811_M9_misf2 [endoplasmic reticulum] => 110 H+[endoplasmic reticulum] + 110 phosphate [endoplasmic reticulum] + 110 ADP [endoplasmic reticulum] + KLMA_20811_M9_misfolding_acc [endoplasmic reticulum]

1295. KLMA_20826_OG_M1_ERNG_FLI_NG_Cwh41p_complex ER Glycan trimming I
   4 H2O[endoplasmic reticulum] + KLMA_20826_OG_M1_G3M9 [endoplasmic reticulum] => 4 D-glucose[endoplasmic reticulum] + KLMA_20826_OG_M1_G2M9 [endoplasmic reticulum]

1296. KLMA_20826_OG_M1_ERNG_FLII_NG_Rot2p_complex ER Glycan trimming II
   4 H2O[endoplasmic reticulum] + KLMA_20826_OG_M1_G2M9 [endoplasmic reticulum] => 4 D-glucose[endoplasmic reticulum] + KLMA_20826_OG_M1_G1M9 [endoplasmic reticulum]

1297. KLMA_20826_OG_M1_ERNG_FLIII_NG_Rot2p_complex ER Glycan trimming III
   4 H2O[endoplasmic reticulum] + KLMA_20826_OG_M1_G1M9 [endoplasmic reticulum] => 4 D-glucose[endoplasmic reticulum] + KLMA_20826_OG_M1_M9 [endoplasmic reticulum]

1298. KLMA_20826_OG_M1_ERNG_FLIV_NG_Mns1p_complex ER demanosylation I
   4 H2O[endoplasmic reticulum] + KLMA_20826_OG_M1_M9 [endoplasmic reticulum] => 4 D-mannose [endoplasmic reticulum] + KLMA_20826_OG_M1_M8 [endoplasmic reticulum]

1299. KLMA_20826_OG_M1_M8_COPII_TransM_ERGL1B_sec_Sec12p_Sar1p_Sec23p_Sec24p_Bet1p_Bos1p_complex Pre budding complex forming for soluble proteins
   H2O[endoplasmic reticulum] + GTP [endoplasmic reticulum] + KLMA_20826_OG_M1_M8 [endoplasmic reticulum] => H+[endoplasmic reticulum] + GDP [endoplasmic reticulum] + phosphate [endoplasmic reticulum] + KLMA_20826_OG_M1_M8_COP_coated [endoplasmic reticulum]

1300. KLMA_20826_OG_M1_M8_COPII_common_ERGLA_Sec12p_Sar1p_Sec23p_Sec24p_Erv29p COPII formation
   KLMA_20826_OG_M1_M8_COP_coated [endoplasmic reticulum] => KLMA 20826 OG M1 M8 COP coated [cytoplasm]

1301. KLMA_20826_OG_M1_M8_COPII_common_ERGLA_Ypt1p_Uso1p_bug1p_Bet3p_Bet5p_Trs20p_Trs23p_Trs31p_Trs33p COPII fusion
   H2O [cytoplasm] + GTP [cytoplasm] + KLMA 20826 OG M1 M8 COP coated [cytoplasm] => H+ [cytoplasm] + phosphate [cytoplasm] + GDP [cytoplasm] + KLMA 20826 OG M1 M8[Golgi] [Golgi]

1302. KLMA 20826 OG M1 M9 ERAD misfold sec Kar2p complex
   13 H2O[endoplasmic reticulum] + 13 ATP [endoplasmic reticulum] + KLMA_20826_OG_M1_M9 [endoplasmic reticulum] => 13 H+[endoplasmic reticulum] + 13 phosphate [endoplasmic reticulum] + 13 ADP [endoplasmic reticulum] + KLMA_20826_OG_M1_M9_misf [endoplasmic reticulum]

1303. KLMA_20826_OG_M1_M9_ER demanosylation_s_ERAD3A_sec_Mns1p_complex
   4 H2O[endoplasmic reticulum] + KLMA_20826_OG_M1_M9_misf_G1 [endoplasmic reticulum] => 4 D-mannose [endoplasmic reticulum] + KLMA_20826_OG_M1_M9_misf_G2 [endoplasmic reticulum]

1304. KLMA_20826_OG_M1_M9_ERNG_FL_NG_Htm1p_Pdi1P complex ER demanosylation
   4 H2O[endoplasmic reticulum] + KLMA_20826_OG_M1_M9_misf_G2 [endoplasmic reticulum] => 4 D-mannose [endoplasmic reticulum] + KLMA_20826_OG_M1_M9_misf_G3 [endoplasmic reticulum]

1305. KLMA 20826 OG M1 M9 cycle accumulation sec acc kar2p complex
   130 H2O[endoplasmic reticulum] + 130 ATP [endoplasmic reticulum] + KLMA_20826_OG_M1_M9_misf2 [endoplasmic reticulum] => 130 H+[endoplasmic reticulum] + 130 phosphate [endoplasmic reticulum] + 130 ADP [endoplasmic reticulum] + KLMA_20826_OG_M1_M9_misfolding_acc [endoplasmic reticulum]

1306. KLMA_20829_DSB_PDI_BIP_NEFS_complex Formation of folding complex with Kar2ATP and disulfide bond formation
   11.775 H2O[endoplasmic reticulum] + 11.775 ATP [endoplasmic reticulum] + KLMA_20829 [endoplasmic reticulum] => 11.775 H+[endoplasmic reticulum] + 11.775 phosphate [endoplasmic reticulum] + 11.775 ADP [endoplasmic reticulum] + KLMA_20829_Kar2ATPcplx [endoplasmic reticulum]

1307. KLMA_20829_DSB_ERNG_FLI_NG_Cwh41p_complex ER Glycan trimming I
   9 H2O[endoplasmic reticulum] + KLMA_20829_DSB_G3M9 [endoplasmic reticulum] => 9 D-glucose[endoplasmic reticulum] + KLMA_20829_DSB_G2M9 [endoplasmic reticulum]

1308. KLMA_20829_DSB_ERNG_FLII_NG_Rot2p_complex ER Glycan trimming II
   9 H2O[endoplasmic reticulum] + KLMA_20829_DSB_G2M9 [endoplasmic reticulum] => 9 D-glucose[endoplasmic reticulum] + KLMA_20829_DSB_G1M9 [endoplasmic reticulum]

1309. KLMA_20829_DSB_ERNG_FLIII_NG_Rot2p_complex ER Glycan trimming III
   9 H2O[endoplasmic reticulum] + KLMA_20829_DSB_G1M9 [endoplasmic reticulum] => 9 D-glucose[endoplasmic reticulum] + KLMA_20829_DSB_M9 [endoplasmic reticulum]

1310. KLMA_20829_DSB_ERNG_FLIV_NG_Mns1p_complex ER demanosylation I
   9 H2O[endoplasmic reticulum] + KLMA_20829_DSB_M9 [endoplasmic reticulum] => 9 D-mannose [endoplasmic reticulum] + KLMA_20829_DSB_M8 [endoplasmic reticulum]

1311. KLMA_20829_DSB_M8_s_COPII_normal_ERGL1A_sec_Sec12p_Sar1p_Sec23p_Sec24p_Erv29p_Bet1p_Bos1p_complex Pre budding complex forming for soluble proteins
   H2O[endoplasmic reticulum] + GTP [endoplasmic reticulum] + KLMA_20829_DSB_M8 [endoplasmic reticulum] => H+[endoplasmic reticulum] + GDP [endoplasmic reticulum] + phosphate [endoplasmic reticulum] + KLMA_20829_DSB_M8_COP_coated [endoplasmic reticulum]

1312. KLMA_20829_DSB_M8_COPII_common_ERGLA_Sec12p_Sar1p_Sec23p_Sec24p_Erv29p COPII formation
   KLMA_20829_DSB_M8_COP_coated [endoplasmic reticulum] => KLMA 20829 DSB M8 COP coated [cytoplasm]

1313. KLMA_20829_DSB_M8_COPII_common_ERGLA_Ypt1p_Uso1p_bug1p_Bet3p_Bet5p_Trs20p_Trs23p_Trs31p_Trs33p COPII fusion
   H2O [cytoplasm] + GTP [cytoplasm] + KLMA 20829 DSB M8 COP coated [cytoplasm] => H+ [cytoplasm] + phosphate [cytoplasm] + GDP [cytoplasm] + KLMA 20829 DSB M8[Golgi] [Golgi]

1314. KLMA 20829 DSB M9 ERAD misfold sec Kar2p complex
   12 H2O[endoplasmic reticulum] + 12 ATP [endoplasmic reticulum] + KLMA_20829_DSB_M9 [endoplasmic reticulum] => 12 H+[endoplasmic reticulum] + 12 phosphate [endoplasmic reticulum] + 12 ADP [endoplasmic reticulum] + KLMA_20829_DSB_M9_misf [endoplasmic reticulum]

1315. KLMA 20829 DSB M9 ERAD2A sec Pdi1p complex
   2 glutathione [endoplasmic reticulum] + KLMA_20829_DSB_M9_misf [endoplasmic reticulum] => 2 H+[endoplasmic reticulum] + glutathione disulfide [endoplasmic reticulum] + KLMA_20829_DSB_M9_misf_G1 [endoplasmic reticulum]

1316. KLMA_20829_DSB_M9_ER demanosylation_s_ERAD3A_sec_Mns1p_complex
   9 H2O[endoplasmic reticulum] + KLMA_20829_DSB_M9_misf_G1 [endoplasmic reticulum] => 9 D-mannose [endoplasmic reticulum] + KLMA_20829_DSB_M9_misf_G2 [endoplasmic reticulum]

1317. KLMA_20829_DSB_M9_ERNG_FL_NG_Htm1p_Pdi1P complex ER demanosylation
   9 H2O[endoplasmic reticulum] + KLMA_20829_DSB_M9_misf_G2 [endoplasmic reticulum] => 9 D-mannose [endoplasmic reticulum] + KLMA_20829_DSB_M9_misf_G3 [endoplasmic reticulum]

1318. KLMA 20829 DSB M9 cycle accumulation sec pdi1p ero1p complex
   10 oxygen[endoplasmic reticulum] + 20 glutathione [endoplasmic reticulum] + KLMA_20829_DSB_M9_misf [endoplasmic reticulum] => 10 glutathione disulfide [endoplasmic reticulum] + 10 hydrogen peroxide [endoplasmic reticulum] + KLMA_20829_DSB_M9_misf2 [endoplasmic reticulum]

1319. KLMA 20829 DSB M9 cycle accumulation sec acc kar2p complex
   120 H2O[endoplasmic reticulum] + 120 ATP [endoplasmic reticulum] + KLMA_20829_DSB_M9_misf2 [endoplasmic reticulum] => 120 H+[endoplasmic reticulum] + 120 phosphate [endoplasmic reticulum] + 120 ADP [endoplasmic reticulum] + KLMA_20829_DSB_M9_misfolding_acc [endoplasmic reticulum]

1320. KLMA 20830 ERAD misfold sec Kar2p complex
   15 H2O[endoplasmic reticulum] + 15 ATP [endoplasmic reticulum] + KLMA_20830 [endoplasmic reticulum] => 15 H+[endoplasmic reticulum] + 15 phosphate [endoplasmic reticulum] + 15 ADP [endoplasmic reticulum] + KLMA_20830_misf [endoplasmic reticulum]

1321. KLMA 20830 cycle accumulation sec acc kar2p complex
   150 H2O[endoplasmic reticulum] + 150 ATP [endoplasmic reticulum] + KLMA_20830_misf2 [endoplasmic reticulum] => 150 H+[endoplasmic reticulum] + 150 phosphate [endoplasmic reticulum] + 150 ADP [endoplasmic reticulum] + KLMA_20830_misfolding_acc [endoplasmic reticulum]

1322. KLMA_20830_COPII_TransM_ERGL1B_sec_Sec12p_Sar1p_Sec23p_Sec24p_Bet1p_Bos1p_complex Pre budding complex forming for soluble proteins
   H2O[endoplasmic reticulum] + GTP [endoplasmic reticulum] + KLMA_20830 [endoplasmic reticulum] => H+[endoplasmic reticulum] + GDP [endoplasmic reticulum] + phosphate [endoplasmic reticulum] + KLMA_20830_COP_coated [endoplasmic reticulum]

1323. KLMA_20830_COPII_common_ERGLA_Sec12p_Sar1p_Sec23p_Sec24p_Erv29p COPII formation
   KLMA_20830_COP_coated [endoplasmic reticulum] => KLMA 20830 COP coated [cytoplasm]

1324. KLMA_20830_COPII_common_ERGLA_Ypt1p_Uso1p_bug1p_Bet3p_Bet5p_Trs20p_Trs23p_Trs31p_Trs33p COPII fusion
   H2O [cytoplasm] + GTP [cytoplasm] + KLMA 20830 COP coated [cytoplasm] => H+ [cytoplasm] + phosphate [cytoplasm] + GDP [cytoplasm] + KLMA_20830[Golgi] [Golgi]

1325. KLMA_20833_ERNG_FLI_NG_Cwh41p_complex ER Glycan trimming I
   2 H2O[endoplasmic reticulum] + KLMA_20833_G3M9 [endoplasmic reticulum] => 2 D-glucose[endoplasmic reticulum] + KLMA_20833_G2M9 [endoplasmic reticulum]

1326. KLMA_20833_ERNG_FLII_NG_Rot2p_complex ER Glycan trimming II
   2 H2O[endoplasmic reticulum] + KLMA_20833_G2M9 [endoplasmic reticulum] => 2 D-glucose[endoplasmic reticulum] + KLMA_20833_G1M9 [endoplasmic reticulum]

1327. KLMA_20833_ERNG_FLIII_NG_Rot2p_complex ER Glycan trimming III
   2 H2O[endoplasmic reticulum] + KLMA_20833_G1M9 [endoplasmic reticulum] => 2 D-glucose[endoplasmic reticulum] + KLMA_20833_M9 [endoplasmic reticulum]

1328. KLMA_20833_ERNG_FLIV_NG_Mns1p_complex ER demanosylation I
   2 H2O[endoplasmic reticulum] + KLMA_20833_M9 [endoplasmic reticulum] => 2 D-mannose [endoplasmic reticulum] + KLMA_20833_M8 [endoplasmic reticulum]

1329. KLMA_20833_M8_COPII_TransM_ERGL1B_sec_Sec12p_Sar1p_Sec23p_Sec24p_Bet1p_Bos1p_complex Pre budding complex forming for soluble proteins
   H2O[endoplasmic reticulum] + GTP [endoplasmic reticulum] + KLMA_20833_M8 [endoplasmic reticulum] => H+[endoplasmic reticulum] + GDP [endoplasmic reticulum] + phosphate [endoplasmic reticulum] + KLMA_20833_M8_COP_coated [endoplasmic reticulum]

1330. KLMA_20833_M8_COPII_common_ERGLA_Sec12p_Sar1p_Sec23p_Sec24p_Erv29p COPII formation
   KLMA_20833_M8_COP_coated [endoplasmic reticulum] => KLMA 20833 M8 COP coated [cytoplasm]

1331. KLMA_20833_M8_COPII_common_ERGLA_Ypt1p_Uso1p_bug1p_Bet3p_Bet5p_Trs20p_Trs23p_Trs31p_Trs33p COPII fusion
   H2O [cytoplasm] + GTP [cytoplasm] + KLMA 20833 M8 COP coated [cytoplasm] => H+ [cytoplasm] + phosphate [cytoplasm] + GDP [cytoplasm] + KLMA 20833 M8[Golgi] [Golgi]

1332. KLMA 20833 M9 ERAD misfold sec Kar2p complex
   13 H2O[endoplasmic reticulum] + 13 ATP [endoplasmic reticulum] + KLMA_20833_M9 [endoplasmic reticulum] => 13 H+[endoplasmic reticulum] + 13 phosphate [endoplasmic reticulum] + 13 ADP [endoplasmic reticulum] + KLMA_20833_M9_misf [endoplasmic reticulum]

1333. KLMA_20833_M9_ER demanosylation_s_ERAD3A_sec_Mns1p_complex
   2 H2O[endoplasmic reticulum] + KLMA_20833_M9_misf_G1 [endoplasmic reticulum] => 2 D-mannose [endoplasmic reticulum] + KLMA_20833_M9_misf_G2 [endoplasmic reticulum]

1334. KLMA_20833_M9_ERNG_FL_NG_Htm1p_Pdi1P complex ER demanosylation
   2 H2O[endoplasmic reticulum] + KLMA_20833_M9_misf_G2 [endoplasmic reticulum] => 2 D-mannose [endoplasmic reticulum] + KLMA_20833_M9_misf_G3 [endoplasmic reticulum]

1335. KLMA 20833 M9 cycle accumulation sec acc kar2p complex
   130 H2O[endoplasmic reticulum] + 130 ATP [endoplasmic reticulum] + KLMA_20833_M9_misf2 [endoplasmic reticulum] => 130 H+[endoplasmic reticulum] + 130 phosphate [endoplasmic reticulum] + 130 ADP [endoplasmic reticulum] + KLMA_20833_M9_misfolding_acc [endoplasmic reticulum]

1336. KLMA_30001_ERNG_FLI_NG_Cwh41p_complex ER Glycan trimming I
   3 H2O[endoplasmic reticulum] + KLMA_30001_G3M9 [endoplasmic reticulum] => 3 D-glucose[endoplasmic reticulum] + KLMA_30001_G2M9 [endoplasmic reticulum]

1337. KLMA_30001_ERNG_FLII_NG_Rot2p_complex ER Glycan trimming II
   3 H2O[endoplasmic reticulum] + KLMA_30001_G2M9 [endoplasmic reticulum] => 3 D-glucose[endoplasmic reticulum] + KLMA_30001_G1M9 [endoplasmic reticulum]

1338. KLMA_30001_ERNG_FLIII_NG_Rot2p_complex ER Glycan trimming III
   3 H2O[endoplasmic reticulum] + KLMA_30001_G1M9 [endoplasmic reticulum] => 3 D-glucose[endoplasmic reticulum] + KLMA_30001_M9 [endoplasmic reticulum]

1339. KLMA_30001_ERNG_FLIV_NG_Mns1p_complex ER demanosylation I
   3 H2O[endoplasmic reticulum] + KLMA_30001_M9 [endoplasmic reticulum] => 3 D-mannose [endoplasmic reticulum] + KLMA_30001_M8 [endoplasmic reticulum]

1340. KLMA_30001_M8_COPII_TransM_ERGL1B_sec_Sec12p_Sar1p_Sec23p_Sec24p_Bet1p_Bos1p_complex Pre budding complex forming for soluble proteins
   H2O[endoplasmic reticulum] + GTP [endoplasmic reticulum] + KLMA_30001_M8 [endoplasmic reticulum] => H+[endoplasmic reticulum] + GDP [endoplasmic reticulum] + phosphate [endoplasmic reticulum] + KLMA_30001_M8_COP_coated [endoplasmic reticulum]

1341. KLMA_30001_M8_COPII_common_ERGLA_Sec12p_Sar1p_Sec23p_Sec24p_Erv29p COPII formation
   KLMA_30001_M8_COP_coated [endoplasmic reticulum] => KLMA 30001 M8 COP coated [cytoplasm]

1342. KLMA_30001_M8_COPII_common_ERGLA_Ypt1p_Uso1p_bug1p_Bet3p_Bet5p_Trs20p_Trs23p_Trs31p_Trs33p COPII fusion
   H2O [cytoplasm] + GTP [cytoplasm] + KLMA 30001 M8 COP coated [cytoplasm] => H+ [cytoplasm] + phosphate [cytoplasm] + GDP [cytoplasm] + KLMA 30001 M8[Golgi] [Golgi]

1343. KLMA 30001 M9 ERAD misfold sec Kar2p complex
   14 H2O[endoplasmic reticulum] + 14 ATP [endoplasmic reticulum] + KLMA_30001_M9 [endoplasmic reticulum] => 14 H+[endoplasmic reticulum] + 14 phosphate [endoplasmic reticulum] + 14 ADP [endoplasmic reticulum] + KLMA_30001_M9_misf [endoplasmic reticulum]

1344. KLMA_30001_M9_ER demanosylation_s_ERAD3A_sec_Mns1p_complex
   3 H2O[endoplasmic reticulum] + KLMA_30001_M9_misf_G1 [endoplasmic reticulum] => 3 D-mannose [endoplasmic reticulum] + KLMA_30001_M9_misf_G2 [endoplasmic reticulum]

1345. KLMA_30001_M9_ERNG_FL_NG_Htm1p_Pdi1P complex ER demanosylation
   3 H2O[endoplasmic reticulum] + KLMA_30001_M9_misf_G2 [endoplasmic reticulum] => 3 D-mannose [endoplasmic reticulum] + KLMA_30001_M9_misf_G3 [endoplasmic reticulum]

1346. KLMA_40471_GPI_GPI transfer using sugar and lipid dispatched from misfolded GPI protein_GPIR_complex
   6-O-2-O-alpha-D-mannosyl-(1-2)-{alpha-D-mannosyl-2-O-((2-aminoethyl)phosphoryl)-(1-2)-alpha-D-mannosyl-(1-6)-2-O-((2-aminoethyl)phosphoryl)-alpha-D-mannosyl-(1-4)-alpha-D-glucosaminyl}-O-inositol-P-ceramide C (C26) [endoplasmic reticulum] + KLMA_40471 [endoplasmic reticulum] => H2O[endoplasmic reticulum] + KLMA_40471_GPI_G6 [endoplasmic reticulum]

1347. KLMA_40471_GPI_G6_ERNG_NG_OSTC_complex ER N-glycosylation
   Glucose(3)Mannose(9)GlucoseNAc(2)-PP-dolichol [endoplasmic reticulum] + KLMA_40471_GPI_G6 [endoplasmic reticulum] => dolichyl phosphate[endoplasmic reticulum] + KLMA_40471_GPI_G6_G3M9 [endoplasmic reticulum]

1348. KLMA_40471_GPI_G6_ERNG_FLI_NG_Cwh41p_complex ER Glycan trimming I
   H2O[endoplasmic reticulum] + KLMA_40471_GPI_G6_G3M9 [endoplasmic reticulum] => D-glucose[endoplasmic reticulum] + KLMA_40471_GPI_G6_G2M9 [endoplasmic reticulum]

1349. KLMA_40471_GPI_G6_ERNG_FLII_NG_Rot2p_complex ER Glycan trimming II
   H2O[endoplasmic reticulum] + KLMA_40471_GPI_G6_G2M9 [endoplasmic reticulum] => D-glucose[endoplasmic reticulum] + KLMA_40471_GPI_G6_G1M9 [endoplasmic reticulum]

1350. KLMA_40471_GPI_G6_ERNG_FLIII_NG_Rot2p_complex ER Glycan trimming III
   H2O[endoplasmic reticulum] + KLMA_40471_GPI_G6_G1M9 [endoplasmic reticulum] => D-glucose[endoplasmic reticulum] + KLMA_40471_GPI_G6_M9 [endoplasmic reticulum]

1351. KLMA_40471_GPI_G6_ERNG_FLIV_NG_Mns1p_complex ER demanosylation I
   H2O[endoplasmic reticulum] + KLMA_40471_GPI_G6_M9 [endoplasmic reticulum] => D-mannose [endoplasmic reticulum] + KLMA_40471_GPI_G6_M8 [endoplasmic reticulum]

1352. KLMA_40471_GPI_G6_M8_COPII_GPI_ERGL1C_sec_Sec12p_Sar1p_Sec23p_Sec24p_Emp24p_Erp1p_Erp2p_Erv25p_Bos1p_Bet1p_complex Pre budding complex forming for GPI-anchored proteins
   H2O[endoplasmic reticulum] + GTP [endoplasmic reticulum] + KLMA_40471_GPI_G6_M8 [endoplasmic reticulum] => H+[endoplasmic reticulum] + GDP [endoplasmic reticulum] + phosphate [endoplasmic reticulum] + KLMA_40471_GPI_G6_M8_GPI_G1_COP [endoplasmic reticulum]

1353. KLMA_40471_GPI_G6_M8_COPII_GPI_ERGLB_Sec13p_Sec31p_Sec16p_Sed4p_Sec5p_Sec17p COPII formation
   KLMA_40471_GPI_G6_M8_GPI_G1_COP [endoplasmic reticulum] => KLMA 40471 GPI G6 M8 GPI G2 COP [cytoplasm]

1354. KLMA_40471_GPI_G6_M8_COPII_GPI_ERGLB_Ypt1p_Uso1p_bug1p_Bet3p_Bet5p_Trs20p_Trs23p_Trs31p_Trs33p COPII fusion
   H2O [cytoplasm] + GTP [cytoplasm] + KLMA 40471 GPI G6 M8 GPI G2 COP [cytoplasm] => H+ [cytoplasm] + phosphate [cytoplasm] + GDP [cytoplasm] + KLMA 40471 GPI G6 M8[Golgi] [Golgi]

1355. KLMA 40471 GPI G6 M9 ERAD misfold sec Kar2p complex
   7 H2O[endoplasmic reticulum] + 7 ATP [endoplasmic reticulum] + KLMA_40471_GPI_G6_M9 [endoplasmic reticulum] => 7 H+[endoplasmic reticulum] + 7 phosphate [endoplasmic reticulum] + 7 ADP [endoplasmic reticulum] + KLMA_40471_GPI_G6_M9_misf [endoplasmic reticulum]

1356. KLMA 30001 M9 cycle accumulation sec acc kar2p complex
   140 H2O[endoplasmic reticulum] + 140 ATP [endoplasmic reticulum] + KLMA_30001_M9_misf2 [endoplasmic reticulum] => 140 H+[endoplasmic reticulum] + 140 phosphate [endoplasmic reticulum] + 140 ADP [endoplasmic reticulum] + KLMA_30001_M9_misfolding_acc [endoplasmic reticulum]

1357. KLMA 30010 ERAD misfold sec Kar2p complex
   15 H2O[endoplasmic reticulum] + 15 ATP [endoplasmic reticulum] + KLMA_30010 [endoplasmic reticulum] => 15 H+[endoplasmic reticulum] + 15 phosphate [endoplasmic reticulum] + 15 ADP [endoplasmic reticulum] + KLMA_30010_misf [endoplasmic reticulum]

1358. KLMA 30010 cycle accumulation sec acc kar2p complex
   150 H2O[endoplasmic reticulum] + 150 ATP [endoplasmic reticulum] + KLMA_30010_misf2 [endoplasmic reticulum] => 150 H+[endoplasmic reticulum] + 150 phosphate [endoplasmic reticulum] + 150 ADP [endoplasmic reticulum] + KLMA_30010_misfolding_acc [endoplasmic reticulum]

1359. KLMA_30010_COPII_TransM_ERGL1B_sec_Sec12p_Sar1p_Sec23p_Sec24p_Bet1p_Bos1p_complex Pre budding complex forming for soluble proteins
   H2O[endoplasmic reticulum] + GTP [endoplasmic reticulum] + KLMA_30010 [endoplasmic reticulum] => H+[endoplasmic reticulum] + GDP [endoplasmic reticulum] + phosphate [endoplasmic reticulum] + KLMA_30010_COP_coated [endoplasmic reticulum]

1360. KLMA_30010_COPII_common_ERGLA_Sec12p_Sar1p_Sec23p_Sec24p_Erv29p COPII formation
   KLMA_30010_COP_coated [endoplasmic reticulum] => KLMA 30010 COP coated [cytoplasm]

1361. KLMA_30010_COPII_common_ERGLA_Ypt1p_Uso1p_bug1p_Bet3p_Bet5p_Trs20p_Trs23p_Trs31p_Trs33p COPII fusion
   H2O [cytoplasm] + GTP [cytoplasm] + KLMA 30010 COP coated [cytoplasm] => H+ [cytoplasm] + phosphate [cytoplasm] + GDP [cytoplasm] + KLMA_30010[Golgi] [Golgi]

1362. KLMA 30017 ERAD misfold sec Kar2p complex
   14 H2O[endoplasmic reticulum] + 14 ATP [endoplasmic reticulum] + KLMA_30017 [endoplasmic reticulum] => 14 H+[endoplasmic reticulum] + 14 phosphate [endoplasmic reticulum] + 14 ADP [endoplasmic reticulum] + KLMA_30017_misf [endoplasmic reticulum]

1363. KLMA 30017 cycle accumulation sec acc kar2p complex
   140 H2O[endoplasmic reticulum] + 140 ATP [endoplasmic reticulum] + KLMA_30017_misf2 [endoplasmic reticulum] => 140 H+[endoplasmic reticulum] + 140 phosphate [endoplasmic reticulum] + 140 ADP [endoplasmic reticulum] + KLMA_30017_misfolding_acc [endoplasmic reticulum]

1364. KLMA_30017_COPII_TransM_ERGL1B_sec_Sec12p_Sar1p_Sec23p_Sec24p_Bet1p_Bos1p_complex Pre budding complex forming for soluble proteins
   H2O[endoplasmic reticulum] + GTP [endoplasmic reticulum] + KLMA_30017 [endoplasmic reticulum] => H+[endoplasmic reticulum] + GDP [endoplasmic reticulum] + phosphate [endoplasmic reticulum] + KLMA_30017_COP_coated [endoplasmic reticulum]

1365. KLMA_30017_COPII_common_ERGLA_Sec12p_Sar1p_Sec23p_Sec24p_Erv29p COPII formation
   KLMA_30017_COP_coated [endoplasmic reticulum] => KLMA 30017 COP coated [cytoplasm]

1366. KLMA_30017_COPII_common_ERGLA_Ypt1p_Uso1p_bug1p_Bet3p_Bet5p_Trs20p_Trs23p_Trs31p_Trs33p COPII fusion
   H2O [cytoplasm] + GTP [cytoplasm] + KLMA 30017 COP coated [cytoplasm] => H+ [cytoplasm] + phosphate [cytoplasm] + GDP [cytoplasm] + KLMA_30017[Golgi] [Golgi]

1367. KLMA_30019_ERNG_FLI_NG_Cwh41p_complex ER Glycan trimming I
   2 H2O[endoplasmic reticulum] + KLMA_30019_G3M9 [endoplasmic reticulum] => 2 D-glucose[endoplasmic reticulum] + KLMA_30019_G2M9 [endoplasmic reticulum]

1368. KLMA_30019_ERNG_FLII_NG_Rot2p_complex ER Glycan trimming II
   2 H2O[endoplasmic reticulum] + KLMA_30019_G2M9 [endoplasmic reticulum] => 2 D-glucose[endoplasmic reticulum] + KLMA_30019_G1M9 [endoplasmic reticulum]

1369. KLMA_30019_ERNG_FLIII_NG_Rot2p_complex ER Glycan trimming III
   2 H2O[endoplasmic reticulum] + KLMA_30019_G1M9 [endoplasmic reticulum] => 2 D-glucose[endoplasmic reticulum] + KLMA_30019_M9 [endoplasmic reticulum]

1370. KLMA_30019_ERNG_FLIV_NG_Mns1p_complex ER demanosylation I
   2 H2O[endoplasmic reticulum] + KLMA_30019_M9 [endoplasmic reticulum] => 2 D-mannose [endoplasmic reticulum] + KLMA_30019_M8 [endoplasmic reticulum]

1371. KLMA_30019_M8_s_COPII_normal_ERGL1A_sec_Sec12p_Sar1p_Sec23p_Sec24p_Erv29p_Bet1p_Bos1p_complex Pre budding complex forming for soluble proteins
   H2O[endoplasmic reticulum] + GTP [endoplasmic reticulum] + KLMA_30019_M8 [endoplasmic reticulum] => H+[endoplasmic reticulum] + GDP [endoplasmic reticulum] + phosphate [endoplasmic reticulum] + KLMA_30019_M8_COP_coated [endoplasmic reticulum]

1372. KLMA_30019_M8_COPII_common_ERGLA_Sec12p_Sar1p_Sec23p_Sec24p_Erv29p COPII formation
   KLMA_30019_M8_COP_coated [endoplasmic reticulum] => KLMA 30019 M8 COP coated [cytoplasm]

1373. KLMA_30019_M8_COPII_common_ERGLA_Ypt1p_Uso1p_bug1p_Bet3p_Bet5p_Trs20p_Trs23p_Trs31p_Trs33p COPII fusion
   H2O [cytoplasm] + GTP [cytoplasm] + KLMA 30019 M8 COP coated [cytoplasm] => H+ [cytoplasm] + phosphate [cytoplasm] + GDP [cytoplasm] + KLMA 30019 M8[Golgi] [Golgi]

1374. KLMA 30019 M9 ERAD misfold sec Kar2p complex
   13 H2O[endoplasmic reticulum] + 13 ATP [endoplasmic reticulum] + KLMA_30019_M9 [endoplasmic reticulum] => 13 H+[endoplasmic reticulum] + 13 phosphate [endoplasmic reticulum] + 13 ADP [endoplasmic reticulum] + KLMA_30019_M9_misf [endoplasmic reticulum]

1375. KLMA_30019_M9_ER demanosylation_s_ERAD3A_sec_Mns1p_complex
   2 H2O[endoplasmic reticulum] + KLMA_30019_M9_misf_G1 [endoplasmic reticulum] => 2 D-mannose [endoplasmic reticulum] + KLMA_30019_M9_misf_G2 [endoplasmic reticulum]

1376. KLMA_30019_M9_ERNG_FL_NG_Htm1p_Pdi1P complex ER demanosylation
   2 H2O[endoplasmic reticulum] + KLMA_30019_M9_misf_G2 [endoplasmic reticulum] => 2 D-mannose [endoplasmic reticulum] + KLMA_30019_M9_misf_G3 [endoplasmic reticulum]

1377. KLMA 30019 M9 cycle accumulation sec acc kar2p complex
   130 H2O[endoplasmic reticulum] + 130 ATP [endoplasmic reticulum] + KLMA_30019_M9_misf2 [endoplasmic reticulum] => 130 H+[endoplasmic reticulum] + 130 phosphate [endoplasmic reticulum] + 130 ADP [endoplasmic reticulum] + KLMA_30019_M9_misfolding_acc [endoplasmic reticulum]

1378. KLMA_30028_OG_M1_ERNG_FLI_NG_Cwh41p_complex ER Glycan trimming I
   2 H2O[endoplasmic reticulum] + KLMA_30028_OG_M1_G3M9 [endoplasmic reticulum] => 2 D-glucose[endoplasmic reticulum] + KLMA_30028_OG_M1_G2M9 [endoplasmic reticulum]

1379. KLMA_30028_OG_M1_ERNG_FLII_NG_Rot2p_complex ER Glycan trimming II
   2 H2O[endoplasmic reticulum] + KLMA_30028_OG_M1_G2M9 [endoplasmic reticulum] => 2 D-glucose[endoplasmic reticulum] + KLMA_30028_OG_M1_G1M9 [endoplasmic reticulum]

1380. KLMA_30028_OG_M1_ERNG_FLIII_NG_Rot2p_complex ER Glycan trimming III
   2 H2O[endoplasmic reticulum] + KLMA_30028_OG_M1_G1M9 [endoplasmic reticulum] => 2 D-glucose[endoplasmic reticulum] + KLMA_30028_OG_M1_M9 [endoplasmic reticulum]

1381. KLMA_30028_OG_M1_ERNG_FLIV_NG_Mns1p_complex ER demanosylation I
   2 H2O[endoplasmic reticulum] + KLMA_30028_OG_M1_M9 [endoplasmic reticulum] => 2 D-mannose [endoplasmic reticulum] + KLMA_30028_OG_M1_M8 [endoplasmic reticulum]

1382. KLMA_30028_OG_M1_M8_COPII_TransM_ERGL1B_sec_Sec12p_Sar1p_Sec23p_Sec24p_Bet1p_Bos1p_complex Pre budding complex forming for soluble proteins
   H2O[endoplasmic reticulum] + GTP [endoplasmic reticulum] + KLMA_30028_OG_M1_M8 [endoplasmic reticulum] => H+[endoplasmic reticulum] + GDP [endoplasmic reticulum] + phosphate [endoplasmic reticulum] + KLMA_30028_OG_M1_M8_COP_coated [endoplasmic reticulum]

1383. KLMA_30028_OG_M1_M8_COPII_common_ERGLA_Sec12p_Sar1p_Sec23p_Sec24p_Erv29p COPII formation
   KLMA_30028_OG_M1_M8_COP_coated [endoplasmic reticulum] => KLMA 30028 OG M1 M8 COP coated [cytoplasm]

1384. KLMA_30028_OG_M1_M8_COPII_common_ERGLA_Ypt1p_Uso1p_bug1p_Bet3p_Bet5p_Trs20p_Trs23p_Trs31p_Trs33p COPII fusion
   H2O [cytoplasm] + GTP [cytoplasm] + KLMA 30028 OG M1 M8 COP coated [cytoplasm] => H+ [cytoplasm] + phosphate [cytoplasm] + GDP [cytoplasm] + KLMA 30028 OG M1 M8[Golgi] [Golgi]

1385. KLMA 30028 OG M1 M9 ERAD misfold sec Kar2p complex
   16 H2O[endoplasmic reticulum] + 16 ATP [endoplasmic reticulum] + KLMA_30028_OG_M1_M9 [endoplasmic reticulum] => 16 H+[endoplasmic reticulum] + 16 phosphate [endoplasmic reticulum] + 16 ADP [endoplasmic reticulum] + KLMA_30028_OG_M1_M9_misf [endoplasmic reticulum]

1386. KLMA_30028_OG_M1_M9_ER demanosylation_s_ERAD3A_sec_Mns1p_complex
   2 H2O[endoplasmic reticulum] + KLMA_30028_OG_M1_M9_misf_G1 [endoplasmic reticulum] => 2 D-mannose [endoplasmic reticulum] + KLMA_30028_OG_M1_M9_misf_G2 [endoplasmic reticulum]

1387. KLMA_30028_OG_M1_M9_ERNG_FL_NG_Htm1p_Pdi1P complex ER demanosylation
   2 H2O[endoplasmic reticulum] + KLMA_30028_OG_M1_M9_misf_G2 [endoplasmic reticulum] => 2 D-mannose [endoplasmic reticulum] + KLMA_30028_OG_M1_M9_misf_G3 [endoplasmic reticulum]

1388. KLMA 30028 OG M1 M9 cycle accumulation sec acc kar2p complex
   160 H2O[endoplasmic reticulum] + 160 ATP [endoplasmic reticulum] + KLMA_30028_OG_M1_M9_misf2 [endoplasmic reticulum] => 160 H+[endoplasmic reticulum] + 160 phosphate [endoplasmic reticulum] + 160 ADP [endoplasmic reticulum] + KLMA_30028_OG_M1_M9_misfolding_acc [endoplasmic reticulum]

Subsystem: Transport